Pathway: Ubiquinone and other terpenoid-quinone biosynthesis - Alteromonas mediterranea U7
KEGG pathway amae00130
Organism: Alteromonas mediterranea U7 (Prokaryotes > Bacteria > other Gammaproteobacteria > Alteromonas)
The steps and any description are KEGG's general ones. This genome's genes are matched to them by orthology.
Class: Metabolism > Metabolism of cofactors and vitamins

Ubiquinone biosynthesis, prokaryotes, chorismate (+ polyprenyl-PP) => ubiquinol (module M00117, partly present)
(1) Chorismate <=> 4-Hydroxybenzoate. 4-Hydroxybenzoate + Pyruvate <=> Chorismate (R01302, EC 4.1.3.40). Catalysed by chorismate lyase: I876_00340.
(2) 4-Hydroxybenzoate + all-trans-Polyprenyl diphosphate => 4-Hydroxy-3-polyprenylbenzoate. all-trans-Polyprenyl diphosphate + 4-Hydroxybenzoate <=> 4-Hydroxy-3-polyprenylbenzoate + Diphosphate (R05000, EC 2.5.1.39). Catalysed by 4-hydroxybenzoate polyprenyltransferase: I876_00345.
(3) 4-Hydroxy-3-polyprenylbenzoate => 2-Polyprenylphenol. 2-Polyprenylphenol + CO2 <=> 4-Hydroxy-3-polyprenylbenzoate (R04985, EC 4.1.1.98). Catalysed by 4-hydroxy-3-polyprenylbenzoate decarboxylase: I876_17365; flavin prenyltransferase: I876_00950.
(4) 2-Polyprenylphenol => 2-Polyprenyl-6-hydroxyphenol. Reaction R08768. No gene is listed for this step.
(5) 2-Polyprenyl-6-hydroxyphenol => 2-Polyprenyl-6-methoxyphenol. 2-Polyprenyl-6-hydroxyphenol + S-Adenosyl-L-methionine <=> 2-Polyprenyl-6-methoxyphenol + S-Adenosyl-L-homocysteine (R08769, EC 2.1.1.222). Catalysed by 2-polyprenyl-6-hydroxyphenyl methylase / 3-demethylubiquinone-9 3-methyltransferase: I876_10820, I876_18050.
(6) 2-Polyprenyl-6-methoxyphenol => 2-Methoxy-6-all-trans-polyprenyl-1,4-benzoquinol. Reaction R12658. No gene is listed for this step.
(7) 2-Methoxy-6-all-trans-polyprenyl-1,4-benzoquinol => 5-Methoxy-2-methyl-3-(all-trans-polyprenyl)benzene-1,4-diol. S-Adenosyl-L-methionine + 2-Methoxy-6-all-trans-polyprenyl-1,4-benzoquinol <=> S-Adenosyl-L-homocysteine + 5-Methoxy-2-methyl-3-(all-trans-polyprenyl)benzene-1,4-diol (R09737, EC 2.1.1.201). Catalysed by demethylmenaquinone methyltransferase / 2-methoxy-6-polyprenyl-1,4-benzoquinol methylase: I876_17445.
(8) 5-Methoxy-2-methyl-3-(all-trans-polyprenyl)benzene-1,4-diol => 3-Demethylubiquinol. 5-Methoxy-2-methyl-3-(all-trans-polyprenyl)benzene-1,4-diol + Reduced acceptor + Oxygen <=> 3-Demethylubiquinol + Acceptor + H2O (R12067, EC 1.14.99.60). Catalysed by 3-demethoxyubiquinol 3-hydroxylase: I876_07125; 3-demethoxyubiquinol 3-hydroxylase: I876_08560.
(9) 3-Demethylubiquinol => Ubiquinol. S-Adenosyl-L-methionine + 3-Demethylubiquinol <=> S-Adenosyl-L-homocysteine + Ubiquinol (R12657, EC 2.1.1.64). Catalysed by 2-polyprenyl-6-hydroxyphenyl methylase / 3-demethylubiquinone-9 3-methyltransferase: I876_10820, I876_18050.

Further reactions
  Demethylmenaquinol => Menaquinol. Demethylmenaquinol + S-Adenosyl-L-methionine <=> Menaquinol + S-Adenosyl-L-homocysteine (R09736, EC 2.1.1.163). Catalysed by demethylmenaquinone methyltransferase / 2-methoxy-6-polyprenyl-1,4-benzoquinol methylase: I876_17445.
  Phylloquinone => Phylloquinol. Phylloquinone + NADH + H+ <=> Phylloquinol + NAD+ (R03816, EC 1.6.5.2). Catalysed by NAD(P)H dehydrogenase (quinone): I876_10910.
  Links 2-Polyprenyl-3-methyl-6-methoxy-1,4-benzoquinone and 2-Polyprenyl-3-methyl-5-hydroxy-6-methoxy-1,4-benzoquinone. 2-Polyprenyl-3-methyl-6-methoxy-1,4-benzoquinone + Reduced acceptor + Oxygen <=> 2-Polyprenyl-3-methyl-5-hydroxy-6-methoxy-1,4-benzoquinone + Acceptor + H2O (R08775, EC 1.14.13.-). Catalysed by 3-demethoxyubiquinol 3-hydroxylase: I876_07125; 3-demethoxyubiquinol 3-hydroxylase: I876_08560.
  Menaquinone => Menaquinol. Menaquinone + H+ + NADH <=> Menaquinol + NAD+ (R02964, EC 1.6.5.2). Catalysed by NAD(P)H dehydrogenase (quinone): I876_10910.
  3-(4-Hydroxyphenyl)pyruvate => Homogentisate. 3-(4-Hydroxyphenyl)pyruvate + Oxygen <=> Homogentisate + CO2 (R02521, EC 1.13.11.27). Catalysed by 4-hydroxyphenylpyruvate dioxygenase: I876_07415.
  2-Polyprenyl-6-methoxy-1,4-benzoquinone + S-Adenosyl-L-methionine <=> 2-Polyprenyl-3-methyl-6-methoxy-1,4-benzoquinone + S-Adenosyl-L-homocysteine (R08774). Catalysed by demethylmenaquinone methyltransferase / 2-methoxy-6-polyprenyl-1,4-benzoquinol methylase: I876_17445.
